Fatty acid biosynthesis - Stenotrophomonas maltophilia D457
KEGG pathway smz00061
Organism: Stenotrophomonas maltophilia D457 (Prokaryotes > Bacteria > other Gammaproteobacteria > Stenotrophomonas)
The steps and any description are KEGG's general ones. This genome's genes are matched to them by orthology.
Class: Metabolism > Lipid metabolism

[Fatty acid biosynthesis, elongation (module M00083, complete in this genome)]
1. Acetyl-[acyl-carrier protein] + Malonyl-[acyl-carrier protein] => Acetoacetyl-[acp]. Acetyl-[acyl-carrier protein] + Malonyl-[acyl-carrier protein] <=> Acetoacetyl-[acp] + CO2 + Acyl-carrier protein (R04355, EC 2.3.1.179, 2.3.1.41). Catalysed by 3-oxoacyl-[acyl-carrier-protein] synthase I: fabB (SMD_0492), SMD_4093; 3-oxoacyl-[acyl-carrier-protein] synthase II: fabF (SMD_0981), fabF2 (SMD_4090).
2. Acetoacetyl-[acp] <=> (3R)-3-Hydroxybutanoyl-[acyl-carrier protein]. (3R)-3-Hydroxybutanoyl-[acyl-carrier protein] + NADP+ <=> Acetoacetyl-[acp] + NADPH + H+ (R04533, EC 1.1.1.100). Catalysed by 3-oxoacyl-[acyl-carrier protein] reductase: fabG (SMD_0979), SMD_2369, SMD_1997, fabG2 (SMD_3221), fabG4 (SMD_4015), fabG5 (SMD_4091).
3. (3R)-3-Hydroxybutanoyl-[acyl-carrier protein] <=> But-2-enoyl-[acyl-carrier protein]. (3R)-3-Hydroxybutanoyl-[acyl-carrier protein] <=> But-2-enoyl-[acyl-carrier protein] + H2O (R04428, EC 4.2.1.59). Catalysed by 3-hydroxyacyl-[acyl-carrier protein] dehydratase / trans-2-decenoyl-[acyl-carrier protein] isomerase: fabA (SMD_0493); 3-hydroxyacyl-[acyl-carrier-protein] dehydratase: fabZ (SMD_1327).
4. But-2-enoyl-[acyl-carrier protein] <=> Butyryl-[acp]. Butyryl-[acp] + NAD+ <=> But-2-enoyl-[acyl-carrier protein] + NADH + H+ (R04429, EC 1.3.1.9). Catalysed by enoyl-[acyl-carrier protein] reductase / trans-2-enoyl-CoA reductase (NAD+): SMD_1813.
5. Butyryl-[acp] + Malonyl-[acyl-carrier protein] => 3-Oxohexanoyl-[acp]. Butyryl-[acp] + Malonyl-[acyl-carrier protein] <=> 3-Oxohexanoyl-[acp] + CO2 + Acyl-carrier protein (R04952, EC 2.3.1.179, 2.3.1.41). Catalysed by 3-oxoacyl-[acyl-carrier-protein] synthase I: fabB, SMD_4093; 3-oxoacyl-[acyl-carrier-protein] synthase II: fabF, fabF2.
6. 3-Oxohexanoyl-[acp] <=> (3R)-3-Hydroxyhexanoyl-[acyl-carrier protein]. (3R)-3-Hydroxyhexanoyl-[acyl-carrier protein] + NADP+ <=> 3-Oxohexanoyl-[acp] + NADPH + H+ (R04953, EC 1.1.1.100). Catalysed by 3-oxoacyl-[acyl-carrier protein] reductase: fabG, SMD_2369, SMD_1997, fabG2, fabG4, fabG5.
7. (3R)-3-Hydroxyhexanoyl-[acyl-carrier protein] <=> trans-Hex-2-enoyl-[acp]. (3R)-3-Hydroxyhexanoyl-[acyl-carrier protein] <=> trans-Hex-2-enoyl-[acp] + H2O (R04954, EC 4.2.1.59). Catalysed by 3-hydroxyacyl-[acyl-carrier protein] dehydratase / trans-2-decenoyl-[acyl-carrier protein] isomerase: fabA; 3-hydroxyacyl-[acyl-carrier-protein] dehydratase: fabZ.
8. trans-Hex-2-enoyl-[acp] <=> Hexanoyl-[acp]. Hexanoyl-[acp] + NAD+ <=> trans-Hex-2-enoyl-[acp] + NADH + H+ (R04955, EC 1.3.1.9). Catalysed by enoyl-[acyl-carrier protein] reductase / trans-2-enoyl-CoA reductase (NAD+): SMD_1813.
9. Hexanoyl-[acp] + Malonyl-[acyl-carrier protein] => 3-Oxooctanoyl-[acp]. Hexanoyl-[acp] + Malonyl-[acyl-carrier protein] <=> 3-Oxooctanoyl-[acp] + CO2 + Acyl-carrier protein (R04957, EC 2.3.1.179, 2.3.1.41). Catalysed by 3-oxoacyl-[acyl-carrier-protein] synthase I: fabB, SMD_4093; 3-oxoacyl-[acyl-carrier-protein] synthase II: fabF, fabF2.
10. 3-Oxooctanoyl-[acp] <=> (3R)-3-Hydroxyoctanoyl-[acyl-carrier protein]. (3R)-3-Hydroxyoctanoyl-[acyl-carrier protein] + NADP+ <=> 3-Oxooctanoyl-[acp] + NADPH + H+ (R04536, EC 1.1.1.100). Catalysed by 3-oxoacyl-[acyl-carrier protein] reductase: fabG, SMD_2369, SMD_1997, fabG2, fabG4, fabG5.
11. (3R)-3-Hydroxyoctanoyl-[acyl-carrier protein] <=> trans-Oct-2-enoyl-[acp]. (3R)-3-Hydroxyoctanoyl-[acyl-carrier protein] <=> trans-Oct-2-enoyl-[acp] + H2O (R04537, EC 4.2.1.59). Catalysed by 3-hydroxyacyl-[acyl-carrier protein] dehydratase / trans-2-decenoyl-[acyl-carrier protein] isomerase: fabA; 3-hydroxyacyl-[acyl-carrier-protein] dehydratase: fabZ.
12. trans-Oct-2-enoyl-[acp] <=> Octanoyl-[acp]. Octanoyl-[acp] + NAD+ <=> trans-Oct-2-enoyl-[acp] + NADH + H+ (R04958, EC 1.3.1.9). Catalysed by enoyl-[acyl-carrier protein] reductase / trans-2-enoyl-CoA reductase (NAD+): SMD_1813.
13. Octanoyl-[acp] + Malonyl-[acyl-carrier protein] => 3-Oxodecanoyl-[acp]. Octanoyl-[acp] + Malonyl-[acyl-carrier protein] <=> 3-Oxodecanoyl-[acp] + CO2 + Acyl-carrier protein (R04960, EC 2.3.1.179, 2.3.1.41). Catalysed by 3-oxoacyl-[acyl-carrier-protein] synthase I: fabB, SMD_4093; 3-oxoacyl-[acyl-carrier-protein] synthase II: fabF, fabF2.
14. 3-Oxodecanoyl-[acp] <=> (3R)-3-Hydroxydecanoyl-[acyl-carrier protein]. (3R)-3-Hydroxydecanoyl-[acyl-carrier protein] + NADP+ <=> 3-Oxodecanoyl-[acp] + NADPH (R04534, EC 1.1.1.100). Catalysed by 3-oxoacyl-[acyl-carrier protein] reductase: fabG, SMD_2369, SMD_1997, fabG2, fabG4, fabG5.
15. (3R)-3-Hydroxydecanoyl-[acyl-carrier protein] <=> trans-Dec-2-enoyl-[acp]. (3R)-3-Hydroxydecanoyl-[acyl-carrier protein] <=> trans-Dec-2-enoyl-[acp] + H2O (R04535, EC 4.2.1.59). Catalysed by 3-hydroxyacyl-[acyl-carrier protein] dehydratase / trans-2-decenoyl-[acyl-carrier protein] isomerase: fabA; 3-hydroxyacyl-[acyl-carrier-protein] dehydratase: fabZ.
16. trans-Dec-2-enoyl-[acp] <=> Decanoyl-[acp]. Decanoyl-[acp] + NAD+ <=> trans-Dec-2-enoyl-[acp] + NADH + H+ (R04961, EC 1.3.1.9). Catalysed by enoyl-[acyl-carrier protein] reductase / trans-2-enoyl-CoA reductase (NAD+): SMD_1813.
17. Decanoyl-[acp] + Malonyl-[acyl-carrier protein] => 3-Oxododecanoyl-[acp]. Decanoyl-[acp] + Malonyl-[acyl-carrier protein] <=> 3-Oxododecanoyl-[acp] + CO2 + Acyl-carrier protein (R04963, EC 2.3.1.179, 2.3.1.41). Catalysed by 3-oxoacyl-[acyl-carrier-protein] synthase I: fabB, SMD_4093; 3-oxoacyl-[acyl-carrier-protein] synthase II: fabF, fabF2.
18. 3-Oxododecanoyl-[acp] <=> (3R)-3-Hydroxydodecanoyl-[acyl-carrier protein]. (3R)-3-Hydroxydodecanoyl-[acyl-carrier protein] + NADP+ <=> 3-Oxododecanoyl-[acp] + NADPH + H+ (R04964, EC 1.1.1.100). Catalysed by 3-oxoacyl-[acyl-carrier protein] reductase: fabG, SMD_2369, SMD_1997, fabG2, fabG4, fabG5.
19. (3R)-3-Hydroxydodecanoyl-[acyl-carrier protein] <=> trans-Dodec-2-enoyl-[acp]. (3R)-3-Hydroxydodecanoyl-[acyl-carrier protein] <=> trans-Dodec-2-enoyl-[acp] + H2O (R04965, EC 4.2.1.59). Catalysed by 3-hydroxyacyl-[acyl-carrier protein] dehydratase / trans-2-decenoyl-[acyl-carrier protein] isomerase: fabA; 3-hydroxyacyl-[acyl-carrier-protein] dehydratase: fabZ.
20. trans-Dodec-2-enoyl-[acp] <=> Dodecanoyl-[acyl-carrier protein]. Dodecanoyl-[acyl-carrier protein] + NAD+ <=> trans-Dodec-2-enoyl-[acp] + NADH + H+ (R04724, EC 1.3.1.9). Catalysed by enoyl-[acyl-carrier protein] reductase / trans-2-enoyl-CoA reductase (NAD+): SMD_1813.
21. Dodecanoyl-[acyl-carrier protein] + Malonyl-[acyl-carrier protein] => 3-Oxotetradecanoyl-[acp]. Dodecanoyl-[acyl-carrier protein] + Malonyl-[acyl-carrier protein] <=> 3-Oxotetradecanoyl-[acp] + CO2 + Acyl-carrier protein (R04726, EC 2.3.1.179, 2.3.1.41). Catalysed by 3-oxoacyl-[acyl-carrier-protein] synthase I: fabB, SMD_4093; 3-oxoacyl-[acyl-carrier-protein] synthase II: fabF, fabF2.
22. 3-Oxotetradecanoyl-[acp] <=> (3R)-3-Hydroxytetradecanoyl-[acyl-carrier protein]. (3R)-3-Hydroxytetradecanoyl-[acyl-carrier protein] + NADP+ <=> 3-Oxotetradecanoyl-[acp] + NADPH + H+ (R04566, EC 1.1.1.100). Catalysed by 3-oxoacyl-[acyl-carrier protein] reductase: fabG, SMD_2369, SMD_1997, fabG2, fabG4, fabG5.
23. (3R)-3-Hydroxytetradecanoyl-[acyl-carrier protein] <=> trans-Tetradec-2-enoyl-[acp]. (3R)-3-Hydroxytetradecanoyl-[acyl-carrier protein] <=> trans-Tetradec-2-enoyl-[acp] + H2O (R04568, EC 4.2.1.59). Catalysed by 3-hydroxyacyl-[acyl-carrier protein] dehydratase / trans-2-decenoyl-[acyl-carrier protein] isomerase: fabA; 3-hydroxyacyl-[acyl-carrier-protein] dehydratase: fabZ.
24. trans-Tetradec-2-enoyl-[acp] <=> Tetradecanoyl-[acp]. Tetradecanoyl-[acp] + NAD+ <=> trans-Tetradec-2-enoyl-[acp] + NADH + H+ (R04966, EC 1.3.1.9). Catalysed by enoyl-[acyl-carrier protein] reductase / trans-2-enoyl-CoA reductase (NAD+): SMD_1813.
25. Tetradecanoyl-[acp] + Malonyl-[acyl-carrier protein] => 3-Oxohexadecanoyl-[acp]. Tetradecanoyl-[acp] + Malonyl-[acyl-carrier protein] <=> 3-Oxohexadecanoyl-[acp] + CO2 + Acyl-carrier protein (R04968, EC 2.3.1.179, 2.3.1.41). Catalysed by 3-oxoacyl-[acyl-carrier-protein] synthase I: fabB, SMD_4093; 3-oxoacyl-[acyl-carrier-protein] synthase II: fabF, fabF2.
26. 3-Oxohexadecanoyl-[acp] <=> (3R)-3-Hydroxypalmitoyl-[acyl-carrier protein]. (3R)-3-Hydroxypalmitoyl-[acyl-carrier protein] + NADP+ <=> 3-Oxohexadecanoyl-[acp] + NADPH + H+ (R04543, EC 1.1.1.100). Catalysed by 3-oxoacyl-[acyl-carrier protein] reductase: fabG, SMD_2369, SMD_1997, fabG2, fabG4, fabG5.
27. (3R)-3-Hydroxypalmitoyl-[acyl-carrier protein] <=> trans-Hexadec-2-enoyl-[acp]. (3R)-3-Hydroxypalmitoyl-[acyl-carrier protein] <=> trans-Hexadec-2-enoyl-[acp] + H2O (R04544, EC 4.2.1.59). Catalysed by 3-hydroxyacyl-[acyl-carrier protein] dehydratase / trans-2-decenoyl-[acyl-carrier protein] isomerase: fabA; 3-hydroxyacyl-[acyl-carrier-protein] dehydratase: fabZ.
28. trans-Hexadec-2-enoyl-[acp] <=> Hexadecanoyl-[acp]. Hexadecanoyl-[acp] + NAD+ <=> trans-Hexadec-2-enoyl-[acp] + NADH + H+ (R04969, EC 1.3.1.9). Catalysed by enoyl-[acyl-carrier protein] reductase / trans-2-enoyl-CoA reductase (NAD+): SMD_1813.

[Fatty acid biosynthesis, initiation (module M00082, complete in this genome)]
1. Acetyl-CoA <=> Malonyl-CoA. ATP + Acetyl-CoA + HCO3- <=> ADP + Orthophosphate + Malonyl-CoA (R00742, EC 6.4.1.2). Catalysed by acetyl-CoA carboxylase, biotin carboxylase subunit: accC (SMD_3835); acetyl-CoA carboxylase carboxyl transferase subunit alpha: accA (SMD_1321); acetyl-CoA carboxylase carboxyl transferase subunit beta: accD (SMD_2989); acetyl-CoA carboxylase biotin carboxyl carrier protein: accB (SMD_3834).
2. Malonyl-CoA => Malonyl-[acyl-carrier protein]. Malonyl-CoA + Acyl-carrier protein <=> CoA + Malonyl-[acyl-carrier protein] (R01626, EC 2.3.1.39). Catalysed by [acyl-carrier-protein] S-malonyltransferase: fabD (SMD_0978), SMD_1147.
3. From the substrate of step 1: Acetyl-CoA => Acetyl-[acyl-carrier protein]. Reaction R01624. No gene is listed for this step.
4. Acetyl-[acyl-carrier protein] + Malonyl-[acyl-carrier protein] => Acetoacetyl-[acp]. Reaction R04355 (fabB, SMD_4093, fabF, fabF2), as in step 1 of module M00083.
- Alternative to steps 3-4: Acetyl-CoA + Malonyl-[acyl-carrier protein] => Acetoacetyl-[acp]. Acetyl-CoA + Malonyl-[acyl-carrier protein] <=> Acetoacetyl-[acp] + CoA + CO2 (R10707, EC 2.3.1.180). Catalysed by 3-oxoacyl-[acyl-carrier-protein] synthase III: fabH2 (SMD_0976).

[Further reactions]
- Hexadecanoic acid => Palmitoyl-CoA. ATP + Hexadecanoic acid + CoA <=> AMP + Palmitoyl-CoA + Diphosphate (R01280, EC 6.2.1.3). Catalysed by long-chain-fatty-acid---CoA ligase: fadD (SMD_2017).
- Acyl-[acyl-carrier protein] + Malonyl-[acyl-carrier protein] => 3-Oxoacyl-[acyl-carrier protein]. Acyl-[acyl-carrier protein] + Malonyl-[acyl-carrier protein] <=> 3-Oxoacyl-[acyl-carrier protein] + CO2 + Acyl-carrier protein (R02768, EC 2.3.1.179, 2.3.1.41). Catalysed by 3-oxoacyl-[acyl-carrier-protein] synthase I: fabB, SMD_4093; 3-oxoacyl-[acyl-carrier-protein] synthase II: fabF, fabF2.
- 3-Oxoacyl-[acyl-carrier protein] <=> (3R)-3-Hydroxyacyl-[acyl-carrier protein]. (3R)-3-Hydroxyacyl-[acyl-carrier protein] + NADP+ <=> 3-Oxoacyl-[acyl-carrier protein] + NADPH + H+ (R02767, EC 1.1.1.100). Catalysed by 3-oxoacyl-[acyl-carrier protein] reductase: fabG, SMD_2369, SMD_1997, fabG2, fabG4, fabG5.
- (3R)-3-Hydroxyacyl-[acyl-carrier protein] <=> trans-2,3-Dehydroacyl-[acyl-carrier protein]. (3R)-3-Hydroxyacyl-[acyl-carrier protein] <=> trans-2,3-Dehydroacyl-[acyl-carrier protein] + H2O (R10208, EC 4.2.1.59). Catalysed by 3-hydroxyacyl-[acyl-carrier protein] dehydratase / trans-2-decenoyl-[acyl-carrier protein] isomerase: fabA; 3-hydroxyacyl-[acyl-carrier-protein] dehydratase: fabZ.
- trans-2,3-Dehydroacyl-[acyl-carrier protein] <=> Acyl-[acyl-carrier protein]. Acyl-[acyl-carrier protein] + NAD+ <=> trans-2,3-Dehydroacyl-[acyl-carrier protein] + NADH + H+ (R01403, EC 1.3.1.9). Catalysed by enoyl-[acyl-carrier protein] reductase / trans-2-enoyl-CoA reductase (NAD+): SMD_1813.
- Hexadecanoyl-[acp] + Malonyl-[acyl-carrier protein] => 3-Oxostearoyl-[acp]. Hexadecanoyl-[acp] + Malonyl-[acyl-carrier protein] <=> 3-Oxostearoyl-[acp] + Acyl-carrier protein + CO2 (R07762, EC 2.3.1.179, 2.3.1.41). Catalysed by 3-oxoacyl-[acyl-carrier-protein] synthase I: fabB, SMD_4093; 3-oxoacyl-[acyl-carrier-protein] synthase II: fabF, fabF2.
- 3-Oxostearoyl-[acp] <=> (3R)-3-Hydroxyoctadecanoyl-[acyl-carrier protein]. 3-Oxostearoyl-[acp] + NADPH + H+ <=> (3R)-3-Hydroxyoctadecanoyl-[acyl-carrier protein] + NADP+ (R07763, EC 1.1.1.100). Catalysed by 3-oxoacyl-[acyl-carrier protein] reductase: fabG, SMD_2369, SMD_1997, fabG2, fabG4, fabG5.
- (3R)-3-Hydroxyoctadecanoyl-[acyl-carrier protein] <=> (2E)-Octadecenoyl-[acp]. (3R)-3-Hydroxyoctadecanoyl-[acyl-carrier protein] <=> (2E)-Octadecenoyl-[acp] + H2O (R07764, EC 2.3.1.-, 4.2.1.-). Catalysed by 3-hydroxyacyl-[acyl-carrier-protein] dehydratase: fabZ.
- trans-Dec-2-enoyl-[acp] <=> cis-Dec-3-enoyl-[acp] (R07639, EC 5.3.3.14). Catalysed by 3-hydroxyacyl-[acyl-carrier protein] dehydratase / trans-2-decenoyl-[acyl-carrier protein] isomerase: fabA.
- Long-chain fatty acid => Long-chain acyl-CoA. ATP + Long-chain fatty acid + CoA <=> AMP + Diphosphate + Long-chain acyl-CoA (R00390, EC 6.2.1.3). Catalysed by long-chain-fatty-acid---CoA ligase: fadD.

[Other genes on the map]
- acpP (SMD_0980): Acyl carrier protein [K02078]
- acpP2 (SMD_4104): Acyl carrier protein (ACP2) [K02078]
- SMD_4105: Acyl carrier protein (ACP1) [K02078]

[Modules complete in this genome]
- beta-Oxidation, acyl-CoA synthesis (M00086)
- Fatty acid biosynthesis, initiation (M00082)
- Fatty acid biosynthesis, elongation (M00083)
